One subsystem of Recon3D_copy (cdanielmachado/fluxbound), a genome-scale metabolic model of Homo sapiens: 9 reactions and 100 genes (part 59 of 92).
The model file names no subsystems; reactions are grouped by the subsystem or pathway that their identifiers have in BiGG, VMH, KEGG or MetaCyc, so a group may be only a fragment of its pathway.

(continued) ATP5F1D and ATP5F1E and ATP5PB and ATP5MC2 and ATP5ME and ATP5PF and ATP5PO and ATP5MF) or (ATP5PD and ATP5MG and ATP5MGL and DMAC2L and NSF and ATP5F1A and ATP5F1B and ATP5F1C and ATP5F1D and ATP5F1E and ATP5PB and ATP5MC2 and ATP5ME and ATP5PF and ATP5PO and ATP5MF) or (ATP5PD and ATP5MG and ATP5MGL and DMAC2L and NSF and ATP5F1A and ATP5F1B and ATP5F1C and ATP5F1D and ATP5F1E and ATP5PB and ATP5MC2 and ATP5ME and ATP5PF and ATP5PO and ATP5MF) or (ATP5PD and ATP5MG and ATP5MGL and DMAC2L and NSF and ATP5F1A and ATP5F1B and ATP5F1C and ATP5F1D and ATP5F1E and ATP5PB and ATP5MC2 and ATP5ME and ATP5PF and ATP5PO and ATP5MF) or (ATP5PD and ATP5MG and ATP5MGL and DMAC2L and NSF and ATP5F1A and ATP5F1B and ATP5F1C and ATP5F1D and ATP5F1E and ATP5PB and ATP5MC2 and ATP5ME and ATP5PF and ATP5PO and ATP5MF) or (ATP5PD and ATP5MG and ATP5MGL and DMAC2L and NSF and ATP5F1A and ATP5F1B and ATP5F1C and ATP5F1D and ATP5F1E and ATP5PB and ATP5MC2 and ATP5ME and ATP5PF and ATP5PO and ATP5MF) or (ATP5PD and ATP5MG and ATP5MGL and DMAC2L and NSF and ATP5F1A and ATP5F1B and ATP5F1C and ATP5F1D and ATP5F1E and ATP5PB and ATP5MC2 and ATP5ME and ATP5PF and ATP5PO and ATP5MF) or (ATP5PD and ATP5MG and ATP5MGL and DMAC2L and NSF and ATP5F1A and ATP5F1B and ATP5F1C and ATP5F1D and ATP5F1E and ATP5PB and ATP5MC2 and ATP5ME and ATP5PF and ATP5PO and ATP5MF) or (ATP5PD and ATP5MG and ATP5MGL and DMAC2L and NSF and ATP5F1A and ATP5F1B and ATP5F1C and ATP5F1D and ATP5F1E and ATP5PB and ATP5MC3 and ATP5ME and ATP5PF and ATP5PO and ATP5MF) or (ATP5PD and ATP5MG and ATP5MGL and DMAC2L and NSF and ATP5F1A and ATP5F1B and ATP5F1C and ATP5F1D and ATP5F1E and ATP5PB and ATP5MC3 and ATP5ME and ATP5PF and ATP5PO and ATP5MF) or (ATP5PD and ATP5MG and ATP5MGL and DMAC2L and NSF and ATP5F1A and ATP5F1B and ATP5F1C and ATP5F1D and ATP5F1E and ATP5PB and ATP5MC3 and ATP5ME and ATP5PF and ATP5PO and ATP5MF) or (ATP5PD and ATP5MG and ATP5MGL and DMAC2L and NSF and ATP5F1A and ATP5F1B and ATP5F1C and ATP5F1D and ATP5F1E and ATP5PB and ATP5MC3 and ATP5ME and ATP5PF and ATP5PO and ATP5MF) or (ATP5PD and ATP5MG and ATP5MGL and DMAC2L and NSF and ATP5F1A and ATP5F1B and ATP5F1C and ATP5F1D and ATP5F1E and ATP5PB and ATP5MC3 and ATP5ME and ATP5PF and ATP5PO and ATP5MF) or (ATP5PD and ATP5MG and ATP5MGL and DMAC2L and NSF and ATP5F1A and ATP5F1B and ATP5F1C and ATP5F1D and ATP5F1E and ATP5PB and ATP5MC3 and ATP5ME and ATP5PF and ATP5PO and ATP5MF) or (ATP5PD and ATP5MG and ATP5MGL and DMAC2L and NSF and ATP5F1A and ATP5F1B and ATP5F1C and ATP5F1D and ATP5F1E and ATP5PB and ATP5MC3 and ATP5ME and ATP5PF and ATP5PO and ATP5MF) or (ATP5PD and ATP5MG and ATP5MGL and DMAC2L and NSF and ATP5F1A and ATP5F1B and ATP5F1C and ATP5F1D and ATP5F1E and ATP5PB and ATP5MC3 and ATP5ME and ATP5PF and ATP5PO and ATP5MF) or (ATP5PD and ATP5MG and ATP5MGL and DMAC2L and NSF and ATP5F1A and ATP5F1B and ATP5F1C and ATP5F1D and ATP5F1E and ATP5PB and ATP5MC3 and ATP5ME and ATP5PF and ATP5PO and ATP5MF) or (ATP5PD and ATP5MG and ATP5MGL and DMAC2L and NSF and ATP5F1A and ATP5F1B and ATP5F1C and ATP5F1D and ATP5F1E and ATP5PB and ATP5MC3 and ATP5ME and ATP5PF and ATP5PO and ATP5MF) or (ATP5PD and ATP5MG and ATP5MGL and DMAC2L and NSF and ATP5F1A and ATP5F1B and ATP5F1C and ATP5F1D and ATP5F1E and ATP5PB and ATP5MC3 and ATP5ME and ATP5PF and ATP5PO and ATP5MF) or (ATP5PD and ATP5MG and ATP5MGL and DMAC2L and NSF and ATP5F1A and ATP5F1B and ATP5F1C and ATP5F1D and ATP5F1E and ATP5PB and ATP5MC3 and ATP5ME and ATP5PF and ATP5PO and ATP5MF) or (ATP5PD and ATP5MG and ATP5MGL and DMAC2L and NSF and ATP5F1A and ATP5F1B and ATP5F1C and ATP5F1D and ATP5F1E and ATP5PB and ATP5MC3 and ATP5ME and ATP5PF and ATP5PO and ATP5MF) or (ATP5PD and ATP5MG and ATP5MGL and DMAC2L and NSF and ATP5F1A and ATP5F1B and ATP5F1C and ATP5F1D and ATP5F1E and ATP5PB and ATP5MC3 and ATP5ME and ATP5PF and ATP5PO and ATP5MF) or (ATP5PD and ATP5MG and ATP5MGL and DMAC2L and NSF and ATP5F1A and ATP5F1B and ATP5F1C and ATP5F1D and ATP5F1E and ATP5PB and ATP5MC3 and ATP5ME and ATP5PF and ATP5PO and ATP5MF) or (ATP5PD and ATP5MG and ATP5MGL and DMAC2L and NSF and ATP5F1A and ATP5F1B and ATP5F1C and ATP5F1D and ATP5F1E and ATP5PB and ATP5MC3 and ATP5ME and ATP5PF and ATP5PO and ATP5MF) or (ATP5PD and ATP5MG and ATP5MGL and DMAC2L and NSF and ATP5F1A and ATP5F1B and ATP5F1C and ATP5F1D and ATP5F1E and ATP5PB and ATP5MC3 and ATP5ME and ATP5PF and ATP5PO and ATP5MF) or (ATP5PD and ATP5MG and ATP5MGL and DMAC2L and NSF and ATP5F1A and ATP5F1B and ATP5F1C and ATP5F1D and ATP5F1E and ATP5PB and ATP5MC3 and ATP5ME and ATP5PF and ATP5PO and ATP5MF) or (ATP5PD and ATP5MG and ATP5MGL and DMAC2L and NSF and ATP5F1A and ATP5F1B and ATP5F1C and ATP5F1D and ATP5F1E and ATP5PB and ATP5MC3 and ATP5ME and ATP5PF and ATP5PO and ATP5MF) or (ATP5PD and ATP5MG and ATP5MGL and DMAC2L and NSF and ATP5F1A and ATP5F1B and ATP5F1C and ATP5F1D and ATP5F1E and ATP5PB and ATP5MC3 and ATP5ME and ATP5PF and ATP5PO and ATP5MF) or (ATP5PD and ATP5MG and ATP5MGL and DMAC2L and NSF and ATP5F1A and ATP5F1B and ATP5F1C and ATP5F1D and ATP5F1E and ATP5PB and ATP5MC3 and ATP5ME and ATP5PF and ATP5PO and ATP5MF) or (ATP5PD and ATP5MG and ATP5MGL and DMAC2L and NSF and ATP5F1A and ATP5F1B and ATP5F1C and ATP5F1D and ATP5F1E and ATP5PB and ATP5MC3 and ATP5ME and ATP5PF and ATP5PO and ATP5MF) or (ATP5PD and ATP5MG and ATP5MGL and DMAC2L and NSF and ATP5F1A and ATP5F1B and ATP5F1C and ATP5F1D and ATP5F1E and ATP5PB and ATP5MC3 and ATP5ME and ATP5PF and ATP5PO and ATP5MF) or (ATP5PD and ATP5MG and ATP5MGL and DMAC2L and NSF and ATP5F1A and ATP5F1B and ATP5F1C and ATP5F1D and ATP5F1E and ATP5PB and ATP5MC3 and ATP5ME and ATP5PF and ATP5PO and ATP5MF) or (ATP5PD and ATP5MG and ATP5MGL and DMAC2L and NSF and ATP5F1A and ATP5F1B and ATP5F1C and ATP5F1D and ATP5F1E and ATP5PB and ATP5MC3 and ATP5ME and ATP5PF and ATP5PO and ATP5MF) or (ATP5PD and ATP5MG and ATP5MGL and DMAC2L and NSF and ATP5F1A and ATP5F1B and ATP5F1C and ATP5F1D and ATP5F1E and ATP5PB and ATP5MC3 and ATP5ME and ATP5PF and ATP5PO and ATP5MF) or (ATP5PD and ATP5MG and ATP5MGL and DMAC2L and NSF and ATP5F1A and ATP5F1B and ATP5F1C and ATP5F1D and ATP5F1E and ATP5PB and ATP5MC3 and ATP5ME and ATP5PF and ATP5PO and ATP5MF) or (ATP5PD and ATP5MG and ATP5MGL and DMAC2L and NSF and ATP5F1A and ATP5F1B and ATP5F1C and ATP5F1D and ATP5F1E and ATP5PB and ATP5MC3 and ATP5ME and ATP5PF and ATP5PO and ATP5MF) or (ATP5PD and ATP5MG and ATP5MGL and DMAC2L and NSF and ATP5F1A and ATP5F1B and ATP5F1C and ATP5F1D and ATP5F1E and ATP5PB and ATP5MC3 and ATP5ME and ATP5PF and ATP5PO and ATP5MF) or (ATP5PD and ATP5MG and ATP5MGL and DMAC2L and NSF and ATP5F1A and ATP5F1B and ATP5F1C and ATP5F1D and ATP5F1E and ATP5PB and ATP5MC3 and ATP5ME and ATP5PF and ATP5PO and ATP5MF) or (ATP5PD and ATP5MG and ATP5MGL and DMAC2L and NSF and ATP5F1A and ATP5F1B and ATP5F1C and ATP5F1D and ATP5F1E and ATP5PB and ATP5MC3 and ATP5ME and ATP5PF and ATP5PO and ATP5MF) or (ATP5PD and ATP5MG and ATP5MGL and DMAC2L and NSF and ATP5F1A and ATP5F1B and ATP5F1C and ATP5F1D and ATP5F1E and ATP5PB and ATP5MC3 and ATP5ME and ATP5PF and ATP5PO and ATP5MF) or (ATP5PD and ATP5MG and ATP5MGL and DMAC2L and NSF and ATP5F1A and ATP5F1B and ATP5F1C and ATP5F1D and ATP5F1E and ATP5PB and ATP5MC3 and ATP5ME and ATP5PF and ATP5PO and ATP5MF) or (ATP5PD and ATP5MG and ATP5MGL and DMAC2L and NSF and ATP5F1A and ATP5F1B and ATP5F1C and ATP5F1D and ATP5F1E and ATP5PB and ATP5MC3 and ATP5ME and ATP5PF and ATP5PO and ATP5MF) or (ATP5PD and ATP5MG and ATP5MGL and DMAC2L and NSF and ATP5F1A and ATP5F1B and ATP5F1C and ATP5F1D and ATP5F1E and ATP5PB and ATP5MC3 and ATP5ME and ATP5PF and ATP5PO and ATP5MF) or (ATP5PD and ATP5MG and ATP5MGL and DMAC2L and NSF and ATP5F1A and ATP5F1B and ATP5F1C and ATP5F1D and ATP5F1E and ATP5PB and ATP5MC3 and ATP5ME and ATP5PF and ATP5PO and ATP5MF) or (ATP5PD and ATP5MG and ATP5MGL and DMAC2L and NSF and ATP5F1A and ATP5F1B and ATP5F1C and ATP5F1D and ATP5F1E and ATP5PB and ATP5MC3 and ATP5ME and ATP5PF and ATP5PO and ATP5MF) or (ATP5PD and ATP5MG and ATP5MGL and DMAC2L and NSF and ATP5F1A and ATP5F1B and ATP5F1C and ATP5F1D and ATP5F1E and ATP5PB and ATP5MC3 and ATP5ME and ATP5PF and ATP5PO and ATP5MF) or (ATP5PD and ATP5MG and ATP5MGL and DMAC2L and NSF and ATP5F1A and ATP5F1B and ATP5F1C and ATP5F1D and ATP5F1E and ATP5PB and ATP5MC3 and ATP5ME and ATP5PF and ATP5PO and ATP5MF) or (ATP5PD and ATP5MG and ATP5MGL and DMAC2L and NSF and ATP5F1A and ATP5F1B and ATP5F1C and ATP5F1D and ATP5F1E and ATP5PB and ATP5MC3 and ATP5ME and ATP5PF and ATP5PO and ATP5MF) or (ATP5PD and ATP5MG and ATP5MGL and DMAC2L and NSF and ATP5F1A and ATP5F1B and ATP5F1C and ATP5F1D and ATP5F1E and ATP5PB and ATP5MC3 and ATP5ME and ATP5PF and ATP5PO and ATP5MF) or (ATP5PD and ATP5MG and ATP5MGL and DMAC2L and NSF and ATP5F1A and ATP5F1B and ATP5F1C and ATP5F1D and ATP5F1E and ATP5PB and ATP5MC3 and ATP5ME and ATP5PF and ATP5PO and ATP5MF) or (ATP5PD and ATP5MG and ATP5MGL and DMAC2L and NSF and ATP5F1A and ATP5F1B and ATP5F1C and ATP5F1D and ATP5F1E and ATP5PB and ATP5MC3 and ATP5ME and ATP5PF and ATP5PO and ATP5MF) or (ATP5PD and ATP5MG and ATP5MGL and DMAC2L and NSF and ATP5F1A and ATP5F1B and ATP5F1C and ATP5F1D and ATP5F1E and ATP5PB and ATP5MC3 and ATP5ME and ATP5PF and ATP5PO and ATP5MF) or (ATP5PD and ATP5MG and ATP5MGL and DMAC2L and NSF and ATP5F1A and ATP5F1B and ATP5F1C and ATP5F1D and ATP5F1E and ATP5PB and ATP5MC3 and ATP5ME and ATP5PF and ATP5PO and ATP5MF) or (ATP5PD and ATP5MG and ATP5MGL and DMAC2L and NSF and ATP5F1A and ATP5F1B and ATP5F1C and ATP5F1D and ATP5F1E and ATP5PB and ATP5MC1 and ATP5ME and ATP5PF and ATP5PO and ATP5MF) or (ATP5PD and ATP5MG and ATP5MGL and DMAC2L and NSF and ATP5F1A and ATP5F1B and ATP5F1C and ATP5F1D and ATP5F1E and ATP5PB and ATP5MC1 and ATP5ME and ATP5PF and ATP5PO and ATP5MF) or (ATP5PD and ATP5MG and ATP5MGL and DMAC2L and NSF and ATP5F1A and ATP5F1B and ATP5F1C and ATP5F1D and ATP5F1E and ATP5PB and ATP5MC1 and ATP5ME and ATP5PF and ATP5PO and ATP5MF) or (ATP5PD and ATP5MG and ATP5MGL and DMAC2L and NSF and ATP5F1A and ATP5F1B and ATP5F1C and ATP5F1D and ATP5F1E and ATP5PB and ATP5MC1 and ATP5ME and ATP5PF and ATP5PO and ATP5MF) or (ATP5PD and ATP5MG and ATP5MGL and DMAC2L and NSF and ATP5F1A and ATP5F1B and ATP5F1C and ATP5F1D and ATP5F1E and ATP5PB and ATP5MC1 and ATP5ME and ATP5PF and ATP5PO and ATP5MF) or (ATP5PD and ATP5MG and ATP5MGL and DMAC2L and NSF and ATP5F1A and ATP5F1B and ATP5F1C and ATP5F1D and ATP5F1E and ATP5PB and ATP5MC1 and ATP5ME and ATP5PF and ATP5PO and ATP5MF) or (ATP5PD and ATP5MG and ATP5MGL and DMAC2L and NSF and ATP5F1A and ATP5F1B and ATP5F1C and ATP5F1D and ATP5F1E and ATP5PB and ATP5MC1 and ATP5ME and ATP5PF and ATP5PO and ATP5MF) or (ATP5PD and ATP5MG and ATP5MGL and DMAC2L and NSF and ATP5F1A and ATP5F1B and ATP5F1C and ATP5F1D and ATP5F1E and ATP5PB and ATP5MC1 and ATP5ME and ATP5PF and ATP5PO and ATP5MF) or (ATP5PD and ATP5MG and ATP5MGL and DMAC2L and NSF and ATP5F1A and ATP5F1B and ATP5F1C and ATP5F1D and ATP5F1E and ATP5PB and ATP5MC1 and ATP5ME and ATP5PF and ATP5PO and ATP5MF) or (ATP5PD and ATP5MG and ATP5MGL and DMAC2L and NSF and ATP5F1A and ATP5F1B and ATP5F1C and ATP5F1D and ATP5F1E and ATP5PB and ATP5MC1 and ATP5ME and ATP5PF and ATP5PO and ATP5MF) or (ATP5PD and ATP5MG and ATP5MGL and DMAC2L and NSF and ATP5F1A and ATP5F1B and ATP5F1C and ATP5F1D and ATP5F1E and ATP5PB and ATP5MC1 and ATP5ME and ATP5PF and ATP5PO and ATP5MF) or (ATP5PD and ATP5MG and ATP5MGL and DMAC2L and NSF and ATP5F1A and ATP5F1B and ATP5F1C and ATP5F1D and ATP5F1E and ATP5PB and ATP5MC1 and ATP5ME and ATP5PF and ATP5PO and ATP5MF) or (ATP5PD and ATP5MG and ATP5MGL and DMAC2L and NSF and ATP5F1A and ATP5F1B and ATP5F1C and ATP5F1D and ATP5F1E and ATP5PB and ATP5MC1 and ATP5ME and ATP5PF and ATP5PO and ATP5MF) or (ATP5PD and ATP5MG and ATP5MGL and DMAC2L and NSF and ATP5F1A and ATP5F1B and ATP5F1C and ATP5F1D and ATP5F1E and ATP5PB and ATP5MC1 and ATP5ME and ATP5PF and ATP5PO and ATP5MF) or (ATP5PD and ATP5MG and ATP5MGL and DMAC2L and NSF and ATP5F1A and ATP5F1B and ATP5F1C and ATP5F1D and ATP5F1E and ATP5PB and ATP5MC1 and ATP5ME and ATP5PF and ATP5PO and ATP5MF) or (ATP5PD and ATP5MG and ATP5MGL and DMAC2L and NSF and ATP5F1A and ATP5F1B and ATP5F1C and ATP5F1D and ATP5F1E and ATP5PB and ATP5MC1 and ATP5ME and ATP5PF and ATP5PO and ATP5MF) or (ATP5PD and ATP5MG and ATP5MGL and DMAC2L and NSF and ATP5F1A and ATP5F1B and ATP5F1C and ATP5F1D and ATP5F1E and ATP5PB and ATP5MC1 and ATP5ME and ATP5PF and ATP5PO and ATP5MF) or (ATP5PD and ATP5MG and ATP5MGL and DMAC2L and NSF and ATP5F1A and ATP5F1B and ATP5F1C and ATP5F1D and ATP5F1E and ATP5PB and ATP5MC1 and ATP5ME and ATP5PF and ATP5PO and ATP5MF) or (ATP5PD and ATP5MG and ATP5MGL and DMAC2L and NSF and ATP5F1A and ATP5F1B and ATP5F1C and ATP5F1D and ATP5F1E and ATP5PB and ATP5MC1 and ATP5ME and ATP5PF and ATP5PO and ATP5MF) or (ATP5PD and ATP5MG and ATP5MGL and DMAC2L and NSF and ATP5F1A and ATP5F1B and ATP5F1C and ATP5F1D and ATP5F1E and ATP5PB and ATP5MC1 and ATP5ME and ATP5PF and ATP5PO and ATP5MF) or (ATP5PD and ATP5MG and ATP5MGL and DMAC2L and NSF and ATP5F1A and ATP5F1B and ATP5F1C and ATP5F1D and ATP5F1E and ATP5PB and ATP5MC1 and ATP5ME and ATP5PF and ATP5PO and ATP5MF) or (ATP5PD and ATP5MG and ATP5MGL and DMAC2L and NSF and ATP5F1A and ATP5F1B and ATP5F1C and ATP5F1D and ATP5F1E and ATP5PB and ATP5MC1 and ATP5ME and ATP5PF and ATP5PO and ATP5MF) or (ATP5PD and ATP5MG and ATP5MGL and DMAC2L and NSF and ATP5F1A and ATP5F1B and ATP5F1C and ATP5F1D and ATP5F1E and ATP5PB and ATP5MC1 and ATP5ME and ATP5PF and ATP5PO and ATP5MF) or (ATP5PD and ATP5MG and ATP5MGL and DMAC2L and NSF and ATP5F1A and ATP5F1B and ATP5F1C and ATP5F1D and ATP5F1E and ATP5PB and ATP5MC1 and ATP5ME and ATP5PF and ATP5PO and ATP5MF) or (ATP5PD and ATP5MG and ATP5MGL and DMAC2L and NSF and ATP5F1A and ATP5F1B and ATP5F1C and ATP5F1D and ATP5F1E and ATP5PB and ATP5MC1 and ATP5ME and ATP5PF and ATP5PO and ATP5MF) or (ATP5PD and ATP5MG and ATP5MGL and DMAC2L and NSF and ATP5F1A and ATP5F1B and ATP5F1C and ATP5F1D and ATP5F1E and ATP5PB and ATP5MC1 and ATP5ME and ATP5PF and ATP5PO and ATP5MF) or (ATP5PD and ATP5MG and ATP5MGL and DMAC2L and NSF and ATP5F1A and ATP5F1B and ATP5F1C and ATP5F1D and ATP5F1E and ATP5PB and ATP5MC1 and ATP5ME and ATP5PF and ATP5PO and ATP5MF) or (ATP5PD and ATP5MG and ATP5MGL and DMAC2L and NSF and ATP5F1A and ATP5F1B and ATP5F1C and ATP5F1D and ATP5F1E and ATP5PB and ATP5MC1 and ATP5ME and ATP5PF and ATP5PO and ATP5MF) or (ATP5PD and ATP5MG and ATP5MGL and DMAC2L and NSF and ATP5F1A and ATP5F1B and ATP5F1C and ATP5F1D and ATP5F1E and ATP5PB and ATP5MC1 and ATP5ME and ATP5PF and ATP5PO and ATP5MF) or (ATP5PD and ATP5MG and ATP5MGL and DMAC2L and NSF and ATP5F1A and ATP5F1B and ATP5F1C and ATP5F1D and ATP5F1E and ATP5PB and ATP5MC1 and ATP5ME and ATP5PF and ATP5PO and ATP5MF) or (ATP5PD and ATP5MG and ATP5MGL and DMAC2L and NSF and ATP5F1A and ATP5F1B and ATP5F1C and ATP5F1D and ATP5F1E and ATP5PB and ATP5MC2 and ATP5ME and ATP5PF and ATP5PO and ATP5MF) or (ATP5PD and ATP5MG and ATP5MGL and DMAC2L and NSF and ATP5F1A and ATP5F1B and ATP5F1C and ATP5F1D and ATP5F1E and ATP5PB and ATP5MC2 and ATP5ME and ATP5PF and ATP5PO and ATP5MF) or (ATP5PD and ATP5MG and ATP5MGL and DMAC2L and NSF and ATP5F1A and ATP5F1B and ATP5F1C and ATP5F1D and ATP5F1E and ATP5PB and ATP5MC2 and ATP5ME and ATP5PF and ATP5PO and ATP5MF) or (ATP5PD and ATP5MG and ATP5MGL and DMAC2L and NSF and ATP5F1A and ATP5F1B and ATP5F1C and ATP5F1D and ATP5F1E and ATP5PB and ATP5MC2 and ATP5ME and ATP5PF and ATP5PO and ATP5MF) or (ATP5PD and ATP5MG and ATP5MGL and DMAC2L and NSF and ATP5F1A and ATP5F1B and ATP5F1C and ATP5F1D and ATP5F1E and ATP5PB and ATP5MC2 and ATP5ME and ATP5PF and ATP5PO and ATP5MF) or (ATP5PD and ATP5MG and ATP5MGL and DMAC2L and NSF and ATP5F1A and ATP5F1B and ATP5F1C and ATP5F1D and ATP5F1E and ATP5PB and ATP5MC2 and ATP5ME and ATP5PF and ATP5PO and ATP5MF) or (ATP5PD and ATP5MG and ATP5MGL and DMAC2L and NSF and ATP5F1A and ATP5F1B and ATP5F1C and ATP5F1D and ATP5F1E and ATP5PB and ATP5MC2 and ATP5ME and ATP5PF and ATP5PO and ATP5MF) or (ATP5PD and ATP5MG and ATP5MGL and DMAC2L and NSF and ATP5F1A and ATP5F1B and ATP5F1C and ATP5F1D and ATP5F1E and ATP5PB and ATP5MC2 and ATP5ME and ATP5PF and ATP5PO and ATP5MF) or (ATP5PD and ATP5MG and ATP5MGL and DMAC2L and NSF and ATP5F1A and ATP5F1B and ATP5F1C and ATP5F1D and ATP5F1E and ATP5PB and ATP5MC2 and ATP5ME and ATP5PF and ATP5PO and ATP5MF) or (ATP5PD and ATP5MG and ATP5MGL and DMAC2L and NSF and ATP5F1A and ATP5F1B and ATP5F1C and ATP5F1D and ATP5F1E and ATP5PB and ATP5MC2 and ATP5ME and ATP5PF and ATP5PO and ATP5MF) or (ATP5PD and ATP5MG and ATP5MGL and DMAC2L and NSF and ATP5F1A and ATP5F1B and ATP5F1C and ATP5F1D and ATP5F1E and ATP5PB and ATP5MC2 and ATP5ME and ATP5PF and ATP5PO and ATP5MF) or (ATP5PD and ATP5MG and ATP5MGL and DMAC2L and NSF and ATP5F1A and ATP5F1B and ATP5F1C and ATP5F1D and ATP5F1E and ATP5PB and ATP5MC2 and ATP5ME and ATP5PF and ATP5PO and ATP5MF) or (ATP5PD and ATP5MG and ATP5MGL and DMAC2L and NSF and ATP5F1A and ATP5F1B and ATP5F1C and ATP5F1D and ATP5F1E and ATP5PB and ATP5MC2 and ATP5ME and ATP5PF and ATP5PO and ATP5MF) or (ATP5PD and ATP5MG and ATP5MGL and DMAC2L and NSF and ATP5F1A and ATP5F1B and ATP5F1C and ATP5F1D and ATP5F1E and ATP5PB and ATP5MC2 and ATP5ME and ATP5PF and ATP5PO and ATP5MF) or (ATP5PD and ATP5MG and ATP5MGL and DMAC2L and NSF and ATP5F1A and ATP5F1B and ATP5F1C and ATP5F1D and ATP5F1E and ATP5PB and ATP5MC2 and ATP5ME and ATP5PF and ATP5PO and ATP5MF) or (ATP5PD and ATP5MG and ATP5MGL and DMAC2L and NSF and ATP5F1A and ATP5F1B and ATP5F1C and ATP5F1D and ATP5F1E and ATP5PB and ATP5MC2 and ATP5ME and ATP5PF and ATP5PO and ATP5MF) or (ATP5PD and ATP5MG and ATP5MGL and DMAC2L and NSF and ATP5F1A and ATP5F1B and ATP5F1C and ATP5F1D and ATP5F1E and ATP5PB and ATP5MC2 and ATP5ME and ATP5PF and ATP5PO and ATP5MF) or (ATP5PD and ATP5MG and ATP5MGL and DMAC2L and NSF and ATP5F1A and ATP5F1B and ATP5F1C and ATP5F1D and ATP5F1E and ATP5PB and ATP5MC2 and ATP5ME and ATP5PF and ATP5PO and ATP5MF) or (ATP5PD and ATP5MG and ATP5MGL and DMAC2L and NSF and ATP5F1A and ATP5F1B and ATP5F1C and ATP5F1D and ATP5F1E and ATP5PB and ATP5MC2 and ATP5ME and ATP5PF and ATP5PO and ATP5MF) or (ATP5PD and ATP5MG and ATP5MGL and DMAC2L and NSF and ATP5F1A and ATP5F1B and ATP5F1C and ATP5F1D and ATP5F1E and ATP5PB and ATP5MC2 and ATP5ME and ATP5PF and ATP5PO and ATP5MF) or (ATP5PD and ATP5MG and ATP5MGL and DMAC2L and NSF and ATP5F1A and ATP5F1B and ATP5F1C and ATP5F1D and ATP5F1E and ATP5PB and ATP5MC2 and ATP5ME and ATP5PF and ATP5PO and ATP5MF) or (ATP5PD and ATP5MG and ATP5MGL and DMAC2L and NSF and ATP5F1A and ATP5F1B and ATP5F1C and ATP5F1D and ATP5F1E and ATP5PB and ATP5MC2 and ATP5ME and ATP5PF and ATP5PO and ATP5MF) or (ATP5PD and ATP5MG and ATP5MGL and DMAC2L and NSF and ATP5F1A and ATP5F1B and ATP5F1C and ATP5F1D and ATP5F1E and ATP5PB and ATP5MC2 and ATP5ME and ATP5PF and ATP5PO and ATP5MF) or (ATP5PD and ATP5MG and ATP5MGL and DMAC2L and NSF and ATP5F1A and ATP5F1B and ATP5F1C and ATP5F1D and ATP5F1E and ATP5PB and ATP5MC2 and ATP5ME and ATP5PF and ATP5PO and ATP5MF) or (ATP5PD and ATP5MG and ATP5MGL and DMAC2L and NSF and ATP5F1A and ATP5F1B and ATP5F1C and ATP5F1D and ATP5F1E and ATP5PB and ATP5MC2 and ATP5ME and ATP5PF and ATP5PO and ATP5MF) or (ATP5PD and ATP5MG and ATP5MGL and DMAC2L and NSF and ATP5F1A and ATP5F1B and ATP5F1C and ATP5F1D and ATP5F1E and ATP5PB and ATP5MC2 and ATP5ME and ATP5PF and ATP5PO and ATP5MF) or (ATP5PD and ATP5MG and ATP5MGL and DMAC2L and NSF and ATP5F1A and ATP5F1B and ATP5F1C and ATP5F1D and ATP5F1E and ATP5PB and ATP5MC2 and ATP5ME and ATP5PF and ATP5PO and ATP5MF) or (ATP5PD and ATP5MG and ATP5MGL and DMAC2L and NSF and ATP5F1A and ATP5F1B and ATP5F1C and ATP5F1D and ATP5F1E and ATP5PB and ATP5MC2 and ATP5ME and ATP5PF and ATP5PO and ATP5MF) or (ATP5PD and ATP5MG and ATP5MGL and DMAC2L and NSF and ATP5F1A and ATP5F1B and ATP5F1C and ATP5F1D and ATP5F1E and ATP5PB and ATP5MC2 and ATP5ME and ATP5PF and ATP5PO and ATP5MF) or (ATP5PD and ATP5MG and ATP5MGL and DMAC2L and NSF and ATP5F1A and ATP5F1B and ATP5F1C and ATP5F1D and ATP5F1E and ATP5PB and ATP5MC2 and ATP5ME and ATP5PF and ATP5PO and ATP5MF) or (ATP5PD and ATP5MG and ATP5MGL and DMAC2L and NSF and ATP5F1A and ATP5F1B and ATP5F1C and ATP5F1D and ATP5F1E and ATP5PB and ATP5MC3 and ATP5ME and ATP5PF and ATP5PO and ATP5MF) or (ATP5PD and ATP5MG and ATP5MGL and DMAC2L and NSF and ATP5F1A and ATP5F1B and ATP5F1C and ATP5F1D and ATP5F1E and ATP5PB and ATP5MC3 and ATP5ME and ATP5PF and ATP5PO and ATP5MF) or (ATP5PD and ATP5MG and ATP5MGL and DMAC2L and NSF and ATP5F1A and ATP5F1B and ATP5F1C and ATP5F1D and ATP5F1E and ATP5PB and ATP5MC3 and ATP5ME and ATP5PF and ATP5PO and ATP5MF) or (ATP5PD and ATP5MG and ATP5MGL and DMAC2L and NSF and ATP5F1A and ATP5F1B and ATP5F1C and ATP5F1D and ATP5F1E and ATP5PB and ATP5MC3 and ATP5ME and ATP5PF and ATP5PO and ATP5MF) or (ATP5PD and ATP5MG and ATP5MGL and DMAC2L and NSF and ATP5F1A and ATP5F1B and ATP5F1C and ATP5F1D and ATP5F1E and ATP5PB and ATP5MC3 and ATP5ME and ATP5PF and ATP5PO and ATP5MF) or (ATP5PD and ATP5MG and ATP5MGL and DMAC2L and NSF and ATP5F1A and ATP5F1B and ATP5F1C and ATP5F1D and ATP5F1E and ATP5PB and ATP5MC3 and ATP5ME and ATP5PF and ATP5PO and ATP5MF) or (ATP5PD and ATP5MG and ATP5MGL and DMAC2L and NSF and ATP5F1A and ATP5F1B and ATP5F1C and ATP5F1D and ATP5F1E and ATP5PB and ATP5MC3 and ATP5ME and ATP5PF and ATP5PO and ATP5MF) or (ATP5PD and ATP5MG and ATP5MGL and DMAC2L and NSF and ATP5F1A and ATP5F1B and ATP5F1C and ATP5F1D and ATP5F1E and ATP5PB and ATP5MC3 and ATP5ME and ATP5PF and ATP5PO and ATP5MF) or (ATP5PD and ATP5MG and ATP5MGL and DMAC2L and NSF and ATP5F1A and ATP5F1B and ATP5F1C and ATP5F1D and ATP5F1E and ATP5PB and ATP5MC3 and ATP5ME and ATP5PF and ATP5PO and ATP5MF) or (ATP5PD and ATP5MG and ATP5MGL and DMAC2L and NSF and ATP5F1A and ATP5F1B and ATP5F1C and ATP5F1D and ATP5F1E and ATP5PB and ATP5MC3 and ATP5ME and ATP5PF and ATP5PO and ATP5MF) or (ATP5PD and ATP5MG and ATP5MGL and DMAC2L and NSF and ATP5F1A and ATP5F1B and ATP5F1C and ATP5F1D and ATP5F1E and ATP5PB and ATP5MC3 and ATP5ME and ATP5PF and ATP5PO and ATP5MF) or (ATP5PD and ATP5MG and ATP5MGL and DMAC2L and NSF and ATP5F1A and ATP5F1B and ATP5F1C and ATP5F1D and ATP5F1E and ATP5PB and ATP5MC3 and ATP5ME and ATP5PF and ATP5PO and ATP5MF) or (ATP5PD and ATP5MG and ATP5MGL and DMAC2L and NSF and ATP5F1A and ATP5F1B and ATP5F1C and ATP5F1D and ATP5F1E and ATP5PB and ATP5MC3 and ATP5ME and ATP5PF and ATP5PO and ATP5MF) or (ATP5PD and ATP5MG and ATP5MGL and DMAC2L and NSF and ATP5F1A and ATP5F1B and ATP5F1C and ATP5F1D and ATP5F1E and ATP5PB and ATP5MC3 and ATP5ME and ATP5PF and ATP5PO and ATP5MF) or (ATP5PD and ATP5MG and ATP5MGL and DMAC2L and NSF and ATP5F1A and ATP5F1B and ATP5F1C and ATP5F1D and ATP5F1E and ATP5PB and ATP5MC3 and ATP5ME and ATP5PF and ATP5PO and ATP5MF) or (ATP5PD and ATP5MG and ATP5MGL and DMAC2L and NSF and ATP5F1A and ATP5F1B and ATP5F1C and ATP5F1D and ATP5F1E and ATP5PB and ATP5MC3 and ATP5ME and ATP5PF and ATP5PO and ATP5MF) or (ATP5PD and ATP5MG and ATP5MGL and DMAC2L and NSF and ATP5F1A and ATP5F1B and ATP5F1C and ATP5F1D and ATP5F1E and ATP5PB and ATP5MC3 and ATP5ME and ATP5PF and ATP5PO and ATP5MF) or (ATP5PD and ATP5MG and ATP5MGL and DMAC2L and NSF and ATP5F1A and ATP5F1B and ATP5F1C and ATP5F1D and ATP5F1E and ATP5PB and ATP5MC3 and ATP5ME and ATP5PF and ATP5PO and ATP5MF) or (ATP5PD and ATP5MG and ATP5MGL and DMAC2L and NSF and ATP5F1A and ATP5F1B and ATP5F1C and ATP5F1D and ATP5F1E and ATP5PB and ATP5MC3 and ATP5ME and ATP5PF and ATP5PO and ATP5MF) or (ATP5PD and ATP5MG and ATP5MGL and DMAC2L and NSF and ATP5F1A and ATP5F1B and ATP5F1C and ATP5F1D and ATP5F1E and ATP5PB and ATP5MC3 and ATP5ME and ATP5PF and ATP5PO and ATP5MF) or (ATP5PD and ATP5MG and ATP5MGL and DMAC2L and NSF and ATP5F1A and ATP5F1B and ATP5F1C and ATP5F1D and ATP5F1E and ATP5PB and ATP5MC3 and ATP5ME and ATP5PF and ATP5PO and ATP5MF) or (ATP5PD and ATP5MG and ATP5MGL and DMAC2L and NSF and ATP5F1A and ATP5F1B and ATP5F1C and ATP5F1D and ATP5F1E and ATP5PB and ATP5MC3 and ATP5ME and ATP5PF and ATP5PO and ATP5MF) or (ATP5PD and ATP5MG and ATP5MGL and DMAC2L and NSF and ATP5F1A and ATP5F1B and ATP5F1C and ATP5F1D and ATP5F1E and ATP5PB and ATP5MC3 and ATP5ME and ATP5PF and ATP5PO and ATP5MF) or (ATP5PD and ATP5MG and ATP5MGL and DMAC2L and NSF and ATP5F1A and ATP5F1B and ATP5F1C and ATP5F1D and ATP5F1E and ATP5PB and ATP5MC3 and ATP5ME and ATP5PF and ATP5PO and ATP5MF) or (ATP5PD and ATP5MG and ATP5MGL and DMAC2L and NSF and ATP5F1A and ATP5F1B and ATP5F1C and ATP5F1D and ATP5F1E and ATP5PB and ATP5MC3 and ATP5ME and ATP5PF and ATP5PO and ATP5MF) or (ATP5PD and ATP5MG and ATP5MGL and DMAC2L and NSF and ATP5F1A and ATP5F1B and ATP5F1C and ATP5F1D and ATP5F1E and ATP5PB and ATP5MC3 and ATP5ME and ATP5PF and ATP5PO and ATP5MF) or (ATP5PD and ATP5MG and ATP5MGL and DMAC2L and NSF and ATP5F1A and ATP5F1B and ATP5F1C and ATP5F1D and ATP5F1E and ATP5PB and ATP5MC3 and ATP5ME and ATP5PF and ATP5PO and ATP5MF) or (ATP5PD and ATP5MG and ATP5MGL and DMAC2L and NSF and ATP5F1A and ATP5F1B and ATP5F1C and ATP5F1D and ATP5F1E and ATP5PB and ATP5MC3 and ATP5ME and ATP5PF and ATP5PO and ATP5MF) or (ATP5PD and ATP5MG and ATP5MGL and DMAC2L and NSF and ATP5F1A and ATP5F1B and ATP5F1C and ATP5F1D and ATP5F1E and ATP5PB and ATP5MC3 and ATP5ME and ATP5PF and ATP5PO and ATP5MF) or (ATP5PD and ATP5MG and ATP5MGL and DMAC2L and NSF and ATP5F1A and ATP5F1B and ATP5F1C and ATP5F1D and ATP5F1E and ATP5PB and ATP5MC3 and ATP5ME and ATP5PF and ATP5PO and ATP5MF) or (ATP5PD and ATP5MG and ATP5MGL and DMAC2L and NSF and ATP5F1A and ATP5F1B and ATP5F1C and ATP5F1D and ATP5F1E and ATP5PB and ATP5MC3 and ATP5ME and ATP5PF and ATP5PO and ATP5MF) or (ATP5PD and ATP5MG and ATP5MGL and DMAC2L and NSF and ATP5F1A and ATP5F1B and ATP5F1C and ATP5F1D and ATP5F1E and ATP5PB and ATP5MC3 and ATP5ME and ATP5PF and ATP5PO and ATP5MF) or (ATP5PD and ATP5MG and ATP5MGL and DMAC2L and NSF and ATP5F1A and ATP5F1B and ATP5F1C and ATP5F1D and ATP5F1E and ATP5PB and ATP5MC3 and ATP5ME and ATP5PF and ATP5PO and ATP5MF) or (ATP5PD and ATP5MG and ATP5MGL and DMAC2L and NSF and ATP5F1A and ATP5F1B and ATP5F1C and ATP5F1D and ATP5F1E and ATP5PB and ATP5MC3 and ATP5ME and ATP5PF and ATP5PO and ATP5MF) or (ATP5PD and ATP5MG and ATP5MGL and DMAC2L and NSF and ATP5F1A and ATP5F1B and ATP5F1C and ATP5F1D and ATP5F1E and ATP5PB and ATP5MC3 and ATP5ME and ATP5PF and ATP5PO and ATP5MF) or (ATP5PD and ATP5MG and ATP5MGL and DMAC2L and NSF and ATP5F1A and ATP5F1B and ATP5F1C and ATP5F1D and ATP5F1E and ATP5PB and ATP5MC3 and ATP5ME and ATP5PF and ATP5PO and ATP5MF) or (ATP5PD and ATP5MG and ATP5MGL and DMAC2L and NSF and ATP5F1A and ATP5F1B and ATP5F1C and ATP5F1D and ATP5F1E and ATP5PB and ATP5MC3 and ATP5ME and ATP5PF and ATP5PO and ATP5MF) or (ATP5PD and ATP5MG and ATP5MGL and DMAC2L and NSF and ATP5F1A and ATP5F1B and ATP5F1C and ATP5F1D and ATP5F1E and ATP5PB and ATP5MC3 and ATP5ME and ATP5PF and ATP5PO and ATP5MF) or (ATP5PD and ATP5MG and ATP5MGL and DMAC2L and NSF and ATP5F1A and ATP5F1B and ATP5F1C and ATP5F1D and ATP5F1E and ATP5PB and ATP5MC3 and ATP5ME and ATP5PF and ATP5PO and ATP5MF) or (ATP5PD and ATP5MG and ATP5MGL and DMAC2L and NSF and ATP5F1A and ATP5F1B and ATP5F1C and ATP5F1D and ATP5F1E and ATP5PB and ATP5MC3 and ATP5ME and ATP5PF and ATP5PO and ATP5MF) or (ATP5PD and ATP5MG and ATP5MGL and DMAC2L and NSF and ATP5F1A and ATP5F1B and ATP5F1C and ATP5F1D and ATP5F1E and ATP5PB and ATP5MC3 and ATP5ME and ATP5PF and ATP5PO and ATP5MF) or (ATP5PD and ATP5MG and ATP5MGL and DMAC2L and NSF and ATP5F1A and ATP5F1B and ATP5F1C and ATP5F1D and ATP5F1E and ATP5PB and ATP5MC3 and ATP5ME and ATP5PF and ATP5PO and ATP5MF) or (ATP5PD and ATP5MG and ATP5MGL and DMAC2L and NSF and ATP5F1A and ATP5F1B and ATP5F1C and ATP5F1D and ATP5F1E and ATP5PB and ATP5MC3 and ATP5ME and ATP5PF and ATP5PO and ATP5MF) or (ATP5PD and ATP5MG and ATP5MGL and DMAC2L and NSF and ATP5F1A and ATP5F1B and ATP5F1C and ATP5F1D and ATP5F1E and ATP5PB and ATP5MC3 and ATP5ME and ATP5PF and ATP5PO and ATP5MF) or (ATP5PD and ATP5MG and ATP5MGL and DMAC2L and NSF and ATP5F1A and ATP5F1B and ATP5F1C and ATP5F1D and ATP5F1E and ATP5PB and ATP5MC3 and ATP5ME and ATP5PF and ATP5PO and ATP5MF) or (ATP5PD and ATP5MG and ATP5MGL and DMAC2L and NSF and ATP5F1A and ATP5F1B and ATP5F1C and ATP5F1D and ATP5F1E and ATP5PB and ATP5MC1 and ATP5ME and ATP5PF and ATP5PO and ATP5MF) or (ATP5PD and ATP5MG and ATP5MGL and DMAC2L and NSF and ATP5F1A and ATP5F1B and ATP5F1C and ATP5F1D and ATP5F1E and ATP5PB and ATP5MC1 and ATP5ME and ATP5PF and ATP5PO and ATP5MF) or (ATP5PD and ATP5MG and ATP5MGL and DMAC2L and NSF and ATP5F1A and ATP5F1B and ATP5F1C and ATP5F1D and ATP5F1E and ATP5PB and ATP5MC1 and ATP5ME and ATP5PF and ATP5PO and ATP5MF) or (ATP5PD and ATP5MG and ATP5MGL and DMAC2L and NSF and ATP5F1A and ATP5F1B and ATP5F1C and ATP5F1D and ATP5F1E and ATP5PB and ATP5MC1 and ATP5ME and ATP5PF and ATP5PO and ATP5MF) or (ATP5PD and ATP5MG and ATP5MGL and DMAC2L and NSF and ATP5F1A and ATP5F1B and ATP5F1C and ATP5F1D and ATP5F1E and ATP5PB and ATP5MC1 and ATP5ME and ATP5PF and ATP5PO and ATP5MF) or (ATP5PD and ATP5MG and ATP5MGL and DMAC2L and NSF and ATP5F1A and ATP5F1B and ATP5F1C and ATP5F1D and ATP5F1E and ATP5PB and ATP5MC1 and ATP5ME and ATP5PF and ATP5PO and ATP5MF) or (ATP5PD and ATP5MG and ATP5MGL and DMAC2L and NSF and ATP5F1A and ATP5F1B and ATP5F1C and ATP5F1D and ATP5F1E and ATP5PB and ATP5MC1 and ATP5ME and ATP5PF and ATP5PO and ATP5MF) or (ATP5PD and ATP5MG and ATP5MGL and DMAC2L and NSF and ATP5F1A and ATP5F1B and ATP5F1C and ATP5F1D and ATP5F1E and ATP5PB and ATP5MC1 and ATP5ME and ATP5PF and ATP5PO and ATP5MF) or (ATP5PD and ATP5MG and ATP5MGL

Subsystem: Oxidative Phosphorylation